One subsystem of AGORA2 Streptococcus pneumoniae GA44378, a genome-scale metabolic model of Streptococcus pneumoniae GA44378, version 2.01: 123 reactions and 15 genes.

1. 14-methyl-hexa-decanoyl-ACP[acyl-carrier-protein] transferase, EC 2.3.1.180
   14-methyl-hexa-decanoyl-ACP + CoA <=> acyl carrier protein + fa12coa,Anteiso-C17:0 CoA Anteisoheptadecanoyl-CoA  (cytosol)
   Genes: SPAR82_RS05215
   MetaNetX MNXR53361

2. 2-methylbutanoyl-CoA[acyl-carrier-protein] transferase, EC 2.3.1.180
   2-methylbutanoyl-CoA(4-) + acyl carrier protein <=> 2-methylbutanoyl-ACP,2-methylbutyryl-ACP + CoA  (cytosol)
   Genes: SPAR82_RS05215
   MetaNetX MNXR53357

3. 12-methyl-tetra-decanoyl-ACP[acyl-carrier-protein] transferase, EC 2.3.1.180
   12-methyl-tetra-decanoyl-ACP + CoA <=> acyl carrier protein + fa4coa,Anteiso-C15:0 CoA Anteisopentadecanoyl-CoA  (cytosol)
   Genes: SPAR82_RS05215
   MetaNetX MNXR53360

4. 2-methylpropionyl-CoA[acyl-carrier-protein] transferase, EC 2.3.1.180
   acyl carrier protein + isobutyryl-CoA(4-) <=> 2-methylpropionyl-ACP,isobutyryl-ACP + CoA  (cytosol)
   Genes: SPAR82_RS05215
   MetaNetX MNXR53359

5. 14-methyl-pentadecanoyl-ACP[acyl-carrier-protein] transferase, EC 2.3.1.180
   14-methyl-pentadecanoyl-ACP + CoA <=> acyl carrier protein + fa6coa,Iso-C16:0 CoA Isohexadecanoyl-CoA  (cytosol)
   Genes: SPAR82_RS05215
   MetaNetX MNXR53365

6. 15-methyl-hexa-decanoyl-ACP[acyl-carrier-protein] transferase, EC 2.3.1.180
   15-methyl-hexa-decanoyl-ACP + CoA <=> acyl carrier protein + fa11coa, Iso-C17:0 CoA Isoheptadecanoyl-CoA  (cytosol)
   Genes: SPAR82_RS05215
   MetaNetX MNXR53363

7. 13-methyl-tetra-decanoyl-ACP[acyl-carrier-protein] transferase, EC 2.3.1.180
   13-methyl-tetra-decanoyl-ACP + CoA <=> acyl carrier protein + fa3coa,Iso-C15:0 CoA Isopentadecanoyl-CoA  (cytosol)
   Genes: SPAR82_RS05215
   MetaNetX MNXR53362

8. 12-methyl-tridecanoyl-ACP[acyl-carrier-protein] transferase, EC 2.3.1.180
   12-methyl-tridecanoyl-ACP + CoA <=> acyl carrier protein + fa1coa,Iso-C14:0 CoA Isotetradecanoyl-CoA  (cytosol)
   Genes: SPAR82_RS05215
   MetaNetX MNXR53364

9. 3-methylbutanoyl-CoA[acyl-carrier-protein] transferase, EC 2.3.1.180
   acyl carrier protein + Isovaleryl-CoA <=> 3-methylbutanoyl-ACP,isovaleryl-ACP + CoA  (cytosol)
   Genes: SPAR82_RS05215
   MetaNetX MNXR53358

10. hexadecanoyl-ACP[acyl-carrier-protein] transferase, EC 2.3.1.180
   CoA + Palmitoyl-ACP (n-C16:0ACP) <=> acyl carrier protein + Palmitoyl-CoA (n-C16:0CoA)  (cytosol)
   Genes: SPAR82_RS05215
   MetaNetX MNXR78083

11. stearyl-ACP[acyl-carrier-protein] transferase, EC 2.3.1.180
   CoA + Octadecanoyl-ACP (n-C18:0ACP) <=> acyl carrier protein + Stearoyl-CoA (n-C18:0CoA)  (cytosol)
   Genes: SPAR82_RS05215
   MetaNetX MNXR53368

12. tetradecanoyl-ACP[acyl-carrier-protein] transferase, EC 2.3.1.180
   CoA + Myristoyl-ACP (n-C14:0ACP) <=> acyl carrier protein + Tetradecanoyl-CoA (n-C14:0CoA)  (cytosol)
   Genes: SPAR82_RS05215
   MetaNetX MNXR53366

13. myristoyl-1-acylglycerol-3-phosphate O-acyltransferase, EC 2.3.1.51
   1-tetradecanoyl-sn-glycerol 3-phosphate + Tetradecanoyl-CoA (n-C14:0CoA) => CoA + 1,2-ditetradecanoyl-sn-glycerol 3-phosphate  (cytosol)
   Genes: SPAR82_RS10985
   MetaNetX MNXR94333

14. CDP-diacylglycerol synthetase (n-C14:0), EC 2.7.7.41
   CTP + H+ + 1,2-ditetradecanoyl-sn-glycerol 3-phosphate => CDP-1,2-ditetradecanoylglycerol + Diphosphate  (cytosol)
   Genes: SPAR82_RS04555
   MetaNetX MNXR82152

15. Phosphatidylglycerol synthase (n-C14:0), EC 2.7.8.5
   CDP-1,2-ditetradecanoylglycerol + Glycerol 3-phosphate => CMP + H+ + Phosphatidylglycerophosphate (ditetradecanoyl, n-C14:0)  (cytosol)
   Genes: SPAR82_RS14340
   MetaNetX MNXR69693

16. phosphatidylglycerol phosphate phosphatase (n-C14:0), EC 3.1.3.27
   H2O + Phosphatidylglycerophosphate (ditetradecanoyl, n-C14:0) => Phosphatidylglycerol (ditetradecanoyl, n-C14:0) + phosphate  (cytosol)
   Genes: SPAR82_RS12650
   MetaNetX MNXR94243

17. myristoyl-cardiolipin synthase, EC 2.7.8.-
   2 Phosphatidylglycerol (ditetradecanoyl, n-C14:0) <=> cardiolipin (tetratetradecanoyl, n-C14:0) + Glycerol  (cytosol)
   Genes: SPAR82_RS04250
   MetaNetX MNXR94338

18. palmitoyl-cardiolipin synthase, EC 2.7.8.-
   2 Phosphatidylglycerol (dihexadecanoyl, n-C16:0) <=> cardiolipin (tetrahexadecanoyl, n-C16:0) + Glycerol  (cytosol)
   Genes: SPAR82_RS04250
   MetaNetX MNXR80553

19. stearoyl-cardiolipin synthase, EC 2.7.8.-
   2 Phosphatidylglycerol (dioctadecanoyl, n-C18:0) <=> cardiolipin (tetraoctadecanoyl, n-C18:0) + Glycerol  (cytosol)
   Genes: SPAR82_RS04250
   MetaNetX MNXR80555

20. anteisopentadecanoyl-cardiolipin synthase, EC 2.7.8.-
   2 Phosphatidylglycerol (12-methyl-tetradecanoyl, anteiso-C15) <=> cardiolipin (12-methyl-tetradecanoyl, anteiso-C15) + Glycerol  (cytosol)
   Genes: SPAR82_RS04250
   MetaNetX MNXR80560

21. anteisoheptadecanoyl-cardiolipin synthase, EC 2.7.8.-
   2 Phosphatidylglycerol (14-methyl-hexadecanoyl, anteiso-C17) <=> cardiolipin (14-methyl-hexadecanoyl, anteiso-C17) + Glycerol  (cytosol)
   Genes: SPAR82_RS04250
   MetaNetX MNXR80557

22. isotetradecanoyl-cardiolipin synthase, EC 2.7.8.-
   2 Phosphatidylglycerol (12-methyltridecanoyl, iso-C14) <=> cardiolipin (12-methyl-tridecanoyl, iso-C14) + Glycerol  (cytosol)
   Genes: SPAR82_RS04250
   MetaNetX MNXR80558

23. isopentadecanoyl-cardiolipin synthase, EC 2.7.8.-
   2 Phosphatidylglycerol (13-methyltetradecanoyl, iso-C15) <=> cardiolipin (13-methyl-tetradecanoyl, iso-C15) + Glycerol  (cytosol)
   Genes: SPAR82_RS04250
   MetaNetX MNXR80559

24. isohexadecanoyl-cardiolipin synthase, EC 2.7.8.-
   2 Phosphatidylglycerol (14-methylpentadecanoyl, iso-C16) <=> cardiolipin (14-methyl-pentadecanoyl, iso-C16) + Glycerol  (cytosol)
   Genes: SPAR82_RS04250
   MetaNetX MNXR80561

25. isoheptadecanoyl-cardiolipin synthase, EC 2.7.8.-
   2 Phosphatidylglycerol (15-methyl-hexadecanoyl, iso-C17) <=> cardiolipin (15-methyl-hexadecanoyl, iso-C17) + Glycerol  (cytosol)
   Genes: SPAR82_RS04250
   MetaNetX MNXR80556

26. Glycerol dehydrogenase, EC 1.1.1.6
   Glycerol + NAD+ => glycerone + H+ + NADH  (cytosol)
   Genes: SPAR82_RS04520
   MetaNetX MNXR69172

27. Glycerol Kinase, EC 2.7.1.30
   ATP + Glycerol => ADP + Glycerol 3-phosphate + H+  (cytosol)
   Genes: SPAR82_RS14165
   Rhea 21647; KEGG R00847; MetaNetX MNXR100348

28. glycerol-3-phosphate acyltransferase (C12:0), EC 2.3.1.15
   Dodecanoyl-ACP (n-C12:0ACP) + Glycerol 3-phosphate => 1-acyl-sn-glycerol 3-phosphate(2-) + acyl carrier protein  (cytosol)
   Genes: SPAR82_RS07050 and SPAR82_RS03540
   MetaNetX MNXR55513

29. 1-tetradecanoyl-sn-glycerol 3-phosphate O-acyltransferase (n-C12:0), EC 2.3.1.51
   1-acyl-sn-glycerol 3-phosphate(2-) + Dodecanoyl-ACP (n-C12:0ACP) => acyl carrier protein + 1,2-didodecanoyl-sn-glycerol 3-phosphate  (cytosol)
   Genes: SPAR82_RS10985
   MetaNetX MNXR68311

30. CDP-diacylglycerol synthetase (n-C12:0), EC 2.7.7.41
   CTP + H+ + 1,2-didodecanoyl-sn-glycerol 3-phosphate => CDP-1,2-didodecanoylglycerol + Diphosphate  (cytosol)
   Genes: SPAR82_RS04555
   MetaNetX MNXR68647

31. Phosphatidylglycerol synthase (n-C12:0), EC 2.7.8.5
   CDP-1,2-didodecanoylglycerol + Glycerol 3-phosphate => CMP + H+ + Phosphatidylglycerophosphate (didodecanoyl, n-C12:0)  (cytosol)
   Genes: SPAR82_RS14340
   MetaNetX MNXR69692

32. phosphatidylglycerol phosphate phosphatase (n-C14:0), EC 3.1.3.27
   H2O + Phosphatidylglycerophosphate (didodecanoyl, n-C12:0) => Phosphatidylglycerol (didodecanoyl, n-C12:0) + phosphate  (cytosol)
   Genes: SPAR82_RS12650
   MetaNetX MNXR69680

33. glycerol-3-phosphate acyltransferase (C14:0), EC 2.3.1.15
   Glycerol 3-phosphate + Myristoyl-ACP (n-C14:0ACP) => 1-tetradecanoyl-sn-glycerol 3-phosphate + acyl carrier protein  (cytosol)
   Genes: SPAR82_RS03540 and SPAR82_RS07050
   MetaNetX MNXR69065

34. 1-tetradecanoyl-sn-glycerol 3-phosphate O-acyltransferase (n-C14:0), EC 2.3.1.51
   1-tetradecanoyl-sn-glycerol 3-phosphate + Myristoyl-ACP (n-C14:0ACP) => acyl carrier protein + 1,2-ditetradecanoyl-sn-glycerol 3-phosphate  (cytosol)
   Genes: SPAR82_RS10985
   MetaNetX MNXR81582

35. glycerol-3-phosphate acyltransferase (C14:1), EC 2.3.1.15
   Glycerol 3-phosphate + cis-tetradec-7-enoyl-[acyl-carrier protein] (n-C14:1) => 1-tetradec-7-enoyl-sn-glycerol 3-phosphate + acyl carrier protein  (cytosol)
   Genes: SPAR82_RS07050 and SPAR82_RS03540
   MetaNetX MNXR69066

36. 1-tetradec-7-enoyl-sn-glycerol 3-phosphate O-acyltransferase (n-C14:1), EC 2.3.1.51
   1-tetradec-7-enoyl-sn-glycerol 3-phosphate + cis-tetradec-7-enoyl-[acyl-carrier protein] (n-C14:1) => acyl carrier protein + 1,2-ditetradec-7-enoyl-sn-glycerol 3-phosphate  (cytosol)
   Genes: SPAR82_RS10985
   MetaNetX MNXR68313

37. CDP-diacylglycerol synthetase (n-C14:1), EC 2.7.7.41
   CTP + H+ + 1,2-ditetradec-7-enoyl-sn-glycerol 3-phosphate => CDP-1,2-ditetradec-7-enoylglycerol + Diphosphate  (cytosol)
   Genes: SPAR82_RS04555
   MetaNetX MNXR68649

38. Phosphatidylglycerol synthase (n-C14:1), EC 2.7.8.5
   CDP-1,2-ditetradec-7-enoylglycerol + Glycerol 3-phosphate => CMP + H+ + Phosphatidylglycerophosphate (ditetradec-7-enoyl, n-C14:1)  (cytosol)
   Genes: SPAR82_RS14340
   MetaNetX MNXR69694

39. phosphatidylglycerol phosphate phosphatase (n-C14:1), EC 3.1.3.27
   H2O + Phosphatidylglycerophosphate (ditetradec-7-enoyl, n-C14:1) => Phosphatidylglycerol (ditetradec-7-enoyl, n-C14:1) + phosphate  (cytosol)
   Genes: SPAR82_RS12650
   MetaNetX MNXR94244

40. glycerol-3-phosphate acyltransferase (C16:0), EC 2.3.1.15
   Glycerol 3-phosphate + Palmitoyl-ACP (n-C16:0ACP) => 1-hexadecanoyl-sn-glycerol 3-phosphate + acyl carrier protein  (cytosol)
   Genes: SPAR82_RS07050 and SPAR82_RS03540
   MetaNetX MNXR69067

41. palmitoyl-1-acylglycerol-3-phosphate O-acyltransferase, EC 2.3.1.51
   1-hexadecanoyl-sn-glycerol 3-phosphate + Palmitoyl-CoA (n-C16:0CoA) => CoA + 1,2-dihexadecanoyl-sn-glycerol 3-phosphate  (cytosol)
   Genes: SPAR82_RS10985
   MetaNetX MNXR94332

42. CDP-diacylglycerol synthetase (n-C16:0), EC 2.7.7.41
   CTP + H+ + 1,2-dihexadecanoyl-sn-glycerol 3-phosphate => CDP-1,2-dihexadecanoylglycerol + Diphosphate  (cytosol)
   Genes: SPAR82_RS04555
   MetaNetX MNXR82153

43. Phosphatidylglycerol synthase (n-C16:0), EC 2.7.8.5
   CDP-1,2-dihexadecanoylglycerol + Glycerol 3-phosphate => CMP + H+ + Phosphatidylglycerophosphate (dihexadecanoyl, n-C16:0)  (cytosol)
   Genes: SPAR82_RS14340
   MetaNetX MNXR69695

44. phosphatidylglycerol phosphate phosphatase (n-C16:0), EC 3.1.3.27
   H2O + Phosphatidylglycerophosphate (dihexadecanoyl, n-C16:0) => Phosphatidylglycerol (dihexadecanoyl, n-C16:0) + phosphate  (cytosol)
   Genes: SPAR82_RS12650
   MetaNetX MNXR69683

45. 1-hexadecanoyl-sn-glycerol 3-phosphate O-acyltransferase (n-C16:0), EC 2.3.1.51
   1-hexadecanoyl-sn-glycerol 3-phosphate + Palmitoyl-ACP (n-C16:0ACP) => acyl carrier protein + 1,2-dihexadecanoyl-sn-glycerol 3-phosphate  (cytosol)
   Genes: SPAR82_RS10985
   MetaNetX MNXR81583

46. glycerol-3-phosphate acyltransferase (C16:1), EC 2.3.1.15
   Glycerol 3-phosphate + cis-hexadec-9-enoyl-[acyl-carrier protein] (n-C16:1) => 1-hexadec-9-enoyl-sn-glycerol 3-phosphate + acyl carrier protein  (cytosol)
   Genes: SPAR82_RS07050 and SPAR82_RS03540
   MetaNetX MNXR82925

47. 1-hexadec-7-enoyl-sn-glycerol 3-phosphate O-acyltransferase (n-C16:1), EC 2.3.1.51
   1-hexadec-9-enoyl-sn-glycerol 3-phosphate + cis-hexadec-9-enoyl-[acyl-carrier protein] (n-C16:1) => acyl carrier protein + 1,2-dihexadec-9-enoyl-sn-glycerol 3-phosphate  (cytosol)
   Genes: SPAR82_RS10985
   MetaNetX MNXR81585

48. CDP-diacylglycerol synthetase (n-C16:1), EC 2.7.7.41
   CTP + H+ + 1,2-dihexadec-9-enoyl-sn-glycerol 3-phosphate => CDP-1,2-dihexadec-9-enoylglycerol + Diphosphate  (cytosol)
   Genes: SPAR82_RS04555
   MetaNetX MNXR68652

49. Phosphatidylglycerol synthase (n-C16:1), EC 2.7.8.5
   CDP-1,2-dihexadec-9-enoylglycerol + Glycerol 3-phosphate => CMP + H+ + Phosphatidylglycerophosphate (dihexadec-9-enoyl, n-C16:1)  (cytosol)
   Genes: SPAR82_RS14340
   MetaNetX MNXR69697

50. phosphatidylglycerol phosphate phosphatase (n-C16:1), EC 3.1.3.27
   H2O + Phosphatidylglycerophosphate (dihexadec-9-enoyl, n-C16:1) => Phosphatidylglycerol (dihexadec-9-enoyl, n-C16:1) + phosphate  (cytosol)
   Genes: SPAR82_RS12650
   MetaNetX MNXR69685

51. glycerol-3-phosphate acyltransferase (C18:0), EC 2.3.1.15
   Glycerol 3-phosphate + Octadecanoyl-ACP (n-C18:0ACP) => 1-octadecanoyl-sn-glycerol 3-phosphate + acyl carrier protein  (cytosol)
   Genes: SPAR82_RS07050 and SPAR82_RS03540
   MetaNetX MNXR82926

52. stearoyl-1-acylglycerol-3-phosphate O-acyltransferase, EC 2.3.1.51
   1-octadecanoyl-sn-glycerol 3-phosphate + Stearoyl-CoA (n-C18:0CoA) => CoA + 1,2-dioctadecanoyl-sn-glycerol 3-phosphate  (cytosol)
   Genes: SPAR82_RS10985
   MetaNetX MNXR94334

53. CDP-diacylglycerol synthetase (n-C18:0), EC 2.7.7.41
   CTP + H+ + 1,2-dioctadecanoyl-sn-glycerol 3-phosphate => CDP-1,2-dioctadecanoylglycerol + Diphosphate  (cytosol)
   Genes: SPAR82_RS04555
   MetaNetX MNXR82154

54. Phosphatidylglycerol synthase (n-C18:0), EC 2.7.8.5
   CDP-1,2-dioctadecanoylglycerol + Glycerol 3-phosphate => CMP + H+ + Phosphatidylglycerophosphate (dioctadecanoyl, n-C18:0)  (cytosol)
   Genes: SPAR82_RS14340
   MetaNetX MNXR69698

55. phosphatidylglycerol phosphate phosphatase (n-C18:0), EC 3.1.3.27
   H2O + Phosphatidylglycerophosphate (dioctadecanoyl, n-C18:0) => Phosphatidylglycerol (dioctadecanoyl, n-C18:0) + phosphate  (cytosol)
   Genes: SPAR82_RS12650
   MetaNetX MNXR69686

56. Phosphatidylserine syntase (n-C18:0), EC 2.7.8.8
   CDP-1,2-dioctadecanoylglycerol + L-serine => CMP + H+ + phosphatidylserine (dioctadecanoyl, n-C18:0)  (cytosol)
   MetaNetX MNXR69817

57. Phosphatidylserine decarboxylase (n-C18:0), EC 4.1.1.65
   H+ + phosphatidylserine (dioctadecanoyl, n-C18:0) => CO2 + phosphatidylethanolamine (dioctadecanoyl, n-C18:0)  (cytosol)
   MetaNetX MNXR69806

58. Phosphatidate phosphatase (n-C18:0), EC 3.1.3.4
   H2O + 1,2-dioctadecanoyl-sn-glycerol 3-phosphate => 1,2-Diacyl-sn-glycerol (dioctadecanoyl, n-C18:0) + phosphate  (cytosol)
   MetaNetX MNXR94236

59. diacylglycerol kinase (n-C18:0), EC 2.7.1.107
   1,2-Diacyl-sn-glycerol (dioctadecanoyl, n-C18:0) + ATP => ADP + H+ + 1,2-dioctadecanoyl-sn-glycerol 3-phosphate  (cytosol)
   Genes: SPAR82_RS07665
   MetaNetX MNXR94183

60. 1-octadecanoyl-sn-glycerol 3-phosphate O-acyltransferase (n-C18:0), EC 2.3.1.51
   1-octadecanoyl-sn-glycerol 3-phosphate + Octadecanoyl-ACP (n-C18:0ACP) => acyl carrier protein + 1,2-dioctadecanoyl-sn-glycerol 3-phosphate  (cytosol)
   Genes: SPAR82_RS10985
   MetaNetX MNXR81586

61. glycerol-3-phosphate acyltransferase (C18:1), EC 2.3.1.15
   Glycerol 3-phosphate + cis-octadec-11-enoyl-[acyl-carrier protein] (n-C18:1) => 1-octadec-11-enoyl-sn-glycerol 3-phosphate + acyl carrier protein  (cytosol)
   Genes: SPAR82_RS03540 and SPAR82_RS07050
   MetaNetX MNXR82928

62. 1-octadec-7-enoyl-sn-glycerol 3-phosphate O-acyltransferase (n-C18:1), EC 2.3.1.51
   1-octadec-11-enoyl-sn-glycerol 3-phosphate + cis-octadec-11-enoyl-[acyl-carrier protein] (n-C18:1) => acyl carrier protein + 1,2-dioctadec-11-enoyl-sn-glycerol 3-phosphate  (cytosol)
   Genes: SPAR82_RS10985
   MetaNetX MNXR81588

63. CDP-diacylglycerol synthetase (n-C18:1), EC 2.7.7.41
   CTP + H+ + 1,2-dioctadec-11-enoyl-sn-glycerol 3-phosphate => CDP-1,2-dioctadec-11-enoylglycerol + Diphosphate  (cytosol)
   Genes: SPAR82_RS04555
   MetaNetX MNXR68654

64. Phosphatidylglycerol synthase (n-C18:1), EC 2.7.8.5
   CDP-1,2-dioctadec-11-enoylglycerol + Glycerol 3-phosphate => CMP + H+ + Phosphatidylglycerophosphate (dioctadec-11-enoyl, n-C18:1)  (cytosol)
   Genes: SPAR82_RS14340
   MetaNetX MNXR69699

65. phosphatidylglycerol phosphate phosphatase (n-C18:1), EC 3.1.3.27
   H2O + Phosphatidylglycerophosphate (dioctadec-11-enoyl, n-C18:1) => Phosphatidylglycerol (dioctadec-11-enoyl, n-C18:1) + phosphate  (cytosol)
   Genes: SPAR82_RS12650
   MetaNetX MNXR69687

66. anteisopentadecanoyl-glycerol-3-phosphate O-acyltransferase, EC 2.3.1.15
   fa4coa,Anteiso-C15:0 CoA Anteisopentadecanoyl-CoA + Glycerol 3-phosphate + H+ => 1-anteisopentadecanoyl-sn-glycerol 3-phosphate (12-methyl-tetradecanoyl, anteiso-C15) + CoA  (cytosol)
   Genes: SPAR82_RS03540 and SPAR82_RS07050
   MetaNetX MNXR28666

67. anteisopentadecanoyl-1-acylglycerol-3-phosphate O-acyltransferase, EC 2.3.1.51
   1-anteisopentadecanoyl-sn-glycerol 3-phosphate (12-methyl-tetradecanoyl, anteiso-C15) + fa4coa,Anteiso-C15:0 CoA Anteisopentadecanoyl-CoA => CoA + H+ + 1,2-dianteisopentadecanoyl-sn-glycerol 3-phosphate (12-methyl-tetradecanoyl, anteiso-C15)  (cytosol)
   Genes: SPAR82_RS10985
   MetaNetX MNXR28675

68. anteisopentadecanoyl-phosphatidate cytidylyltransferase, EC 2.7.7.41
   CTP + H+ + 1,2-dianteisopentadecanoyl-sn-glycerol 3-phosphate (12-methyl-tetradecanoyl, anteiso-C15) => CDP-1,2-dianteisopentadecanoylglycerol (12-methyl-tetradecanoyl, anteiso-C15) + Diphosphate  (cytosol)
   Genes: SPAR82_RS04555
   MetaNetX MNXR80505

69. anteisopentadecanoyl-CDPdiacylglycerolsn-glycerol-3-phosphate 3-phosphatidyltransferase, EC 2.7.8.5
   CDP-1,2-dianteisopentadecanoylglycerol (12-methyl-tetradecanoyl, anteiso-C15) + Glycerol 3-phosphate => CMP + H+ + Phosphatidylglycerophosphate (12-methyl-tetradecanoyl, anteiso-C15)  (cytosol)
   Genes: SPAR82_RS14340
   MetaNetX MNXR28720

70. anteisopentadecanoyl-Phosphatidylglycerophosphate phosphohydrolase, EC 3.1.3.27
   H2O + Phosphatidylglycerophosphate (12-methyl-tetradecanoyl, anteiso-C15) => Phosphatidylglycerol (12-methyl-tetradecanoyl, anteiso-C15) + phosphate  (cytosol)
   Genes: SPAR82_RS12650
   MetaNetX MNXR28726

71. anteisoheptadecanoyl-glycerol-3-phosphate O-acyltransferase, EC 2.3.1.15
   fa12coa,Anteiso-C17:0 CoA Anteisoheptadecanoyl-CoA + Glycerol 3-phosphate => 1-anteisoheptadecanoyl-sn-glycerol 3-phosphate (14-methyl-hexadecanoyl, anteiso-C17) + CoA  (cytosol)
   Genes: SPAR82_RS03540 and SPAR82_RS07050
   MetaNetX MNXR28663

72. anteisoheptadecanoyl-1-acylglycerol-3-phosphate O-acyltransferase, EC 2.3.1.51
   1-anteisoheptadecanoyl-sn-glycerol 3-phosphate (14-methyl-hexadecanoyl, anteiso-C17) + fa12coa,Anteiso-C17:0 CoA Anteisoheptadecanoyl-CoA => CoA + 1,2-dianteisoheptadecanoyl-sn-glycerol 3-phosphate (14-methyl-hexadecanoyl, anteiso-C17)  (cytosol)
   Genes: SPAR82_RS10985
   MetaNetX MNXR28671

73. anteisoheptadecanoyl-phosphatidate cytidylyltransferase, EC 2.7.7.41
   CTP + H+ + 1,2-dianteisoheptadecanoyl-sn-glycerol 3-phosphate (14-methyl-hexadecanoyl, anteiso-C17) => CDP-1,2-dianteisoheptadecanoylglycerol (14-methyl-hexadecanoyl, anteiso-C17) + Diphosphate  (cytosol)
   Genes: SPAR82_RS04555
   MetaNetX MNXR80502

74. anteisoheptadecanoyl-CDPdiacylglycerolsn-glycerol-3-phosphate 3-phosphatidyltransferase, EC 2.7.8.5
   CDP-1,2-dianteisoheptadecanoylglycerol (14-methyl-hexadecanoyl, anteiso-C17) + Glycerol 3-phosphate => CMP + H+ + Phosphatidylglycerophosphate (14-methyl-hexadecanoyl, anteiso-C17)  (cytosol)
   Genes: SPAR82_RS14340
   MetaNetX MNXR28717

75. anteisoheptadecanoyl-Phosphatidylglycerophosphate phosphohydrolase, EC 3.1.3.27
   H2O + Phosphatidylglycerophosphate (14-methyl-hexadecanoyl, anteiso-C17) => Phosphatidylglycerol (14-methyl-hexadecanoyl, anteiso-C17) + phosphate  (cytosol)
   Genes: SPAR82_RS12650
   MetaNetX MNXR28723

76. anteisoheptadecanoyl-CDPdiacylglycerol-serine O-phosphatidyltransferase, EC 2.7.8.8
   CDP-1,2-dianteisoheptadecanoylglycerol (14-methyl-hexadecanoyl, anteiso-C17) + L-serine => CMP + H+ + Phosphatidylserine (14-methyl-hexadecanoyl, anteiso-C17)  (cytosol)
   MetaNetX MNXR28684

77. anteisoheptadecanoyl-phosphatidylserine decarboxylase, EC 4.1.1.65
   H+ + Phosphatidylserine (14-methyl-hexadecanoyl, anteiso-C17) => CO2 + Phosphatidylethanolamine (14-methyl-hexadecanoyl, anteiso-C17)  (cytosol)
   MetaNetX MNXR28690

78. anteisoheptadecanoyl-phosphatidic acid phosphatase, EC 3.1.3.4
   H2O + 1,2-dianteisoheptadecanoyl-sn-glycerol 3-phosphate (14-methyl-hexadecanoyl, anteiso-C17) => 1,2-Dianteisoheptadecanoyl-sn-glycerol + phosphate  (cytosol)
   MetaNetX MNXR28696

79. anteisoheptadecanoyl-UDP-glucosyltransferase (monoglucosyl)
   1,2-Dianteisoheptadecanoyl-sn-glycerol + UDPglucose <=> H+ + Monoglucosyl-1,2 dianteisoheptadecanoylglycerol + UDP  (cytosol)
   MetaNetX MNXR80529

80. anteisoheptadecanoyl-UDP-glucosyltransferase (diglucosyl)
   Monoglucosyl-1,2 dianteisoheptadecanoylglycerol + UDPglucose <=> Diglucosyl-1,2 dianteisoheptadecanoylglycerol + H+ + UDP  (cytosol)
   MetaNetX MNXR80520

81. anteisoheptadecanoyl-Diacylglycerol kinase, EC 2.7.1.107
   1,2-Dianteisoheptadecanoyl-sn-glycerol + ATP => ADP + H+ + 1,2-dianteisoheptadecanoyl-sn-glycerol 3-phosphate (14-methyl-hexadecanoyl, anteiso-C17)  (cytosol)
   Genes: SPAR82_RS07665
   MetaNetX MNXR28711

82. isotetradecanoyl-glycerol-3-phosphate O-acyltransferase, EC 2.3.1.15
   Glycerol 3-phosphate + H+ + fa1coa,Iso-C14:0 CoA Isotetradecanoyl-CoA => 1-isotetradecanoyl-sn-glycerol 3-phosphate (12-methyl-tridecanoyl, iso-C14) + CoA  (cytosol)
   Genes: SPAR82_RS03540 and SPAR82_RS07050
   MetaNetX MNXR28664

83. isotetradecanoyl-1-acylglycerol-3-phosphate O-acyltransferase, EC 2.3.1.51
   1-isotetradecanoyl-sn-glycerol 3-phosphate (12-methyl-tridecanoyl, iso-C14) + fa1coa,Iso-C14:0 CoA Isotetradecanoyl-CoA => CoA + H+ + 1,2-diisotetradecanoyl-sn-glycerol 3-phosphate (12-methyl-tridecanoyl, iso-C14)  (cytosol)
   Genes: SPAR82_RS10985
   MetaNetX MNXR28673

84. isotetradecanoyl-phosphatidate cytidylyltransferase, EC 2.7.7.41
   CTP + H+ + 1,2-diisotetradecanoyl-sn-glycerol 3-phosphate (12-methyl-tridecanoyl, iso-C14) => CDP-1,2-diisotetradecanoylglycerol (12-methyl-tridecanoyl, iso-C14) + Diphosphate  (cytosol)
   Genes: SPAR82_RS04555
   MetaNetX MNXR80503

85. isotetradecanoyl-CDPdiacylglycerolsn-glycerol-3-phosphate 3-phosphatidyltransferase, EC 2.7.8.5
   CDP-1,2-diisotetradecanoylglycerol (12-methyl-tridecanoyl, iso-C14) + Glycerol 3-phosphate => CMP + H+ + Phosphatidylglycerophosphate (12-methyltridecanoyl, iso-C14)  (cytosol)
   Genes: SPAR82_RS14340
   MetaNetX MNXR28718

86. isotetradecanoyl-Phosphatidylglycerophosphate phosphohydrolase, EC 3.1.3.27
   H2O + Phosphatidylglycerophosphate (12-methyltridecanoyl, iso-C14) => Phosphatidylglycerol (12-methyltridecanoyl, iso-C14) + phosphate  (cytosol)
   Genes: SPAR82_RS12650
   MetaNetX MNXR28724

87. isopentadecanoyl-glycerol-3-phosphate O-acyltransferase, EC 2.3.1.15
   Glycerol 3-phosphate + H+ + fa3coa,Iso-C15:0 CoA Isopentadecanoyl-CoA => 1-isopentadecanoyl-sn-glycerol 3-phosphate (13-methyl-tetradecanoyl, iso-C15) + CoA  (cytosol)
   Genes: SPAR82_RS07050 and SPAR82_RS03540
   MetaNetX MNXR28665

88. isopentadecanoyl-1-acylglycerol-3-phosphate O-acyltransferase, EC 2.3.1.51
   1-isopentadecanoyl-sn-glycerol 3-phosphate (13-methyl-tetradecanoyl, iso-C15) + fa3coa,Iso-C15:0 CoA Isopentadecanoyl-CoA => CoA + H+ + 1,2-diisopentadecanoyl-sn-glycerol 3-phosphate (13-methyl-tetradecanoyl, iso-C15)  (cytosol)
   Genes: SPAR82_RS10985
   MetaNetX MNXR28674

89. isopentadecanoyl-phosphatidate cytidylyltransferase, EC 2.7.7.41
   CTP + H+ + 1,2-diisopentadecanoyl-sn-glycerol 3-phosphate (13-methyl-tetradecanoyl, iso-C15) => CDP-1,2-diisopentadecanoylglycerol (13-methyl-tetradecanoyl, iso-C15) + Diphosphate  (cytosol)
   Genes: SPAR82_RS04555
   MetaNetX MNXR80504

90. isopentadecanoyl-CDPdiacylglycerolsn-glycerol-3-phosphate 3-phosphatidyltransferase, EC 2.7.8.5
   CDP-1,2-diisopentadecanoylglycerol (13-methyl-tetradecanoyl, iso-C15) + Glycerol 3-phosphate => CMP + H+ + Phosphatidylglycerophosphate (13-methyltetradecanoyl, iso-C15)  (cytosol)
   Genes: SPAR82_RS14340
   MetaNetX MNXR28719

91. isopentadecanoyl-Phosphatidylglycerophosphate phosphohydrolase, EC 3.1.3.27
   H2O + Phosphatidylglycerophosphate (13-methyltetradecanoyl, iso-C15) => Phosphatidylglycerol (13-methyltetradecanoyl, iso-C15) + phosphate  (cytosol)
   Genes: SPAR82_RS12650
   MetaNetX MNXR28725

92. isohexadecanoyl-glycerol-3-phosphate O-acyltransferase, EC 2.3.1.15
   Glycerol 3-phosphate + H+ + fa6coa,Iso-C16:0 CoA Isohexadecanoyl-CoA => 1-isohexadecanoyl-sn-glycerol 3-phosphate (14-methyl-pentadecanoyl, iso-C16) + CoA  (cytosol)
   Genes: SPAR82_RS03540 and SPAR82_RS07050
   MetaNetX MNXR28667

93. isohexadecanoyl-1-acylglycerol-3-phosphate O-acyltransferase, EC 2.3.1.51
   1-isohexadecanoyl-sn-glycerol 3-phosphate (14-methyl-pentadecanoyl, iso-C16) + fa6coa,Iso-C16:0 CoA Isohexadecanoyl-CoA => CoA + H+ + 1,2-diisohexadecanoyl-sn-glycerol 3-phosphate (14-methyl-pentadecanoyl, iso-C16)  (cytosol)
   Genes: SPAR82_RS10985
   MetaNetX MNXR28676

94. isohexadecanoyl-phosphatidate cytidylyltransferase, EC 2.7.7.41
   CTP + H+ + 1,2-diisohexadecanoyl-sn-glycerol 3-phosphate (14-methyl-pentadecanoyl, iso-C16) => CDP-1,2-diisohexadecanoylglycerol (14-methyl-pentadecanoyl, iso-C16) + Diphosphate  (cytosol)
   Genes: SPAR82_RS04555
   MetaNetX MNXR80506

95. isohexadecanoyl-CDPdiacylglycerolsn-glycerol-3-phosphate 3-phosphatidyltransferase, EC 2.7.8.5
   CDP-1,2-diisohexadecanoylglycerol (14-methyl-pentadecanoyl, iso-C16) + Glycerol 3-phosphate => CMP + H+ + Phosphatidylglycerophosphate (14-methylpentadecanoyl, iso-C16)  (cytosol)
   Genes: SPAR82_RS14340
   MetaNetX MNXR28721

96. isohexadecanoyl-Phosphatidylglycerophosphate phosphohydrolase, EC 3.1.3.27
   H2O + Phosphatidylglycerophosphate (14-methylpentadecanoyl, iso-C16) => Phosphatidylglycerol (14-methylpentadecanoyl, iso-C16) + phosphate  (cytosol)
   Genes: SPAR82_RS12650
   MetaNetX MNXR28727

97. isoheptadecanoyl-glycerol-3-phosphate O-acyltransferase, EC 2.3.1.15
   Glycerol 3-phosphate + fa11coa, Iso-C17:0 CoA Isoheptadecanoyl-CoA => 1-isoheptadecanoyl-sn-glycerol 3-phosphate (15-methyl-hexadecanoyl, iso-C17) + CoA  (cytosol)
   Genes: SPAR82_RS03540 and SPAR82_RS07050
   MetaNetX MNXR28662

98. isoheptadecanoyl-1-acylglycerol-3-phosphate O-acyltransferase, EC 2.3.1.51
   1-isoheptadecanoyl-sn-glycerol 3-phosphate (15-methyl-hexadecanoyl, iso-C17) + fa11coa, Iso-C17:0 CoA Isoheptadecanoyl-CoA => CoA + 1,2-diisoheptadecanoyl-sn-glycerol 3-phosphate (15-methyl-hexadecanoyl, iso-C17)  (cytosol)
   Genes: SPAR82_RS10985
   MetaNetX MNXR28672

99. isoheptadecanoyl-phosphatidate cytidylyltransferase, EC 2.7.7.41
   CTP + H+ + 1,2-diisoheptadecanoyl-sn-glycerol 3-phosphate (15-methyl-hexadecanoyl, iso-C17) => CDP-1,2-diisoheptadecanoylglycerol (15-methyl-hexadecanoyl, iso-C17) + Diphosphate  (cytosol)
   Genes: SPAR82_RS04555
   MetaNetX MNXR80501

100. isoheptadecanoyl-CDPdiacylglycerolsn-glycerol-3-phosphate 3-phosphatidyltransferase, EC 2.7.8.5
   CDP-1,2-diisoheptadecanoylglycerol (15-methyl-hexadecanoyl, iso-C17) + Glycerol 3-phosphate => CMP + H+ + Phosphatidylglycerophosphate (15-methyl-hexadecanoyl, iso-C17)  (cytosol)
   Genes: SPAR82_RS14340
   MetaNetX MNXR28716

101. isoheptadecanoyl-Phosphatidylglycerophosphate phosphohydrolase, EC 3.1.3.27
   H2O + Phosphatidylglycerophosphate (15-methyl-hexadecanoyl, iso-C17) => Phosphatidylglycerol (15-methyl-hexadecanoyl, iso-C17) + phosphate  (cytosol)
   Genes: SPAR82_RS12650
   MetaNetX MNXR28722

102. isoheptadecanoyl-CDPdiacylglycerol-serine O-phosphatidyltransferase, EC 2.7.8.8
   CDP-1,2-diisoheptadecanoylglycerol (15-methyl-hexadecanoyl, iso-C17) + L-serine => CMP + H+ + Phosphatidylserine (15-methyl-hexadecanoyl, iso-C17)  (cytosol)
   MetaNetX MNXR28683

103. isoheptadecanoyl-phosphatidylserine decarboxylase, EC 4.1.1.65
   H+ + Phosphatidylserine (15-methyl-hexadecanoyl, iso-C17) => CO2 + Phosphatidylethanolamine (15-methyl-hexadecanoyl, iso-C17)  (cytosol)
   MetaNetX MNXR28689

104. isoheptadecanoyl-phosphatidic acid phosphatase, EC 3.1.3.4
   H2O + 1,2-diisoheptadecanoyl-sn-glycerol 3-phosphate (15-methyl-hexadecanoyl, iso-C17) => 1,2-Diisoheptadecanoyl-sn-glycerol + phosphate  (cytosol)
   MetaNetX MNXR28695

105. isoheptadecanoyl-Diacylglycerol kinase, EC 2.7.1.107
   1,2-Diisoheptadecanoyl-sn-glycerol + ATP => ADP + H+ + 1,2-diisoheptadecanoyl-sn-glycerol 3-phosphate (15-methyl-hexadecanoyl, iso-C17)  (cytosol)
   Genes: SPAR82_RS07665
   MetaNetX MNXR28710

106. glycerol-3-phosphate cytidylyltransferase, EC 2.7.7.39
   CTP + Glycerol 3-phosphate + H+ => CDPglycerol + Diphosphate  (cytosol)
   MetaNetX MNXR99874

107. Glycerol-3-Phosphate Dehydrogenase (NAD), EC 1.1.1.94
   Glycerol 3-phosphate + NAD+ <=> Dihydroxyacetone phosphate + H+ + NADH  (cytosol)
   Genes: SPAR82_RS13690
   MetaNetX MNXR2438

108. glycerol-3-phosphate dehydrogenase (NADP), EC 1.1.1.94
   Glycerol 3-phosphate + NADP+ => Dihydroxyacetone phosphate + H+ + NADPH  (cytosol)
   Genes: SPAR82_RS13690
   Rhea 11099; KEGG R00844; MetaNetX MNXR99877

109. glycerol 3 phosphate oxidase, EC 1.1.3.21
   Glycerol 3-phosphate + O2 => Dihydroxyacetone phosphate + Hydrogen peroxide  (cytosol)
   Genes: SPAR82_RS14160
   MetaNetX MNXR14674

110. apolipoprotein N acyl transferase, EC 2.3.1.-
   Acetyl-CoA + H2O + 2,3,4,5-Tetrahydrodipicolinate <=> N Acetyl L 2 amino 6 oxopimelate + CoA  (cytosol)
   Genes: 760823.3.38.peg
   MetaNetX MNXR7835

111. diacylglycerol kinase (n-C12:0), EC 2.7.1.107
   1,2-Diacyl-sn-glycerol (didodecanoyl, n-C12:0) + ATP => ADP + H+ + 1,2-didodecanoyl-sn-glycerol 3-phosphate  (cytosol)
   Genes: SPAR82_RS07665
   MetaNetX MNXR94179

112. diacylglycerol kinase (n-C14:0), EC 2.7.1.107
   1,2-Diacyl-sn-glycerol (ditetradecanoyl, n-C14:0) + ATP => ADP + H+ + 1,2-ditetradecanoyl-sn-glycerol 3-phosphate  (cytosol)
   Genes: SPAR82_RS07665
   MetaNetX MNXR94180

113. diacylglycerol kinase (n-C14:1), EC 2.7.1.107
   1,2-Diacyl-sn-glycerol (ditetradec-7-enoyl, n-C14:1) + ATP => ADP + H+ + 1,2-ditetradec-7-enoyl-sn-glycerol 3-phosphate  (cytosol)
   Genes: SPAR82_RS07665
   MetaNetX MNXR94181

114. diacylglycerol kinase (n-C16:0), EC 2.7.1.107
   1,2-Diacyl-sn-glycerol (dihexadecanoyl, n-C16:0) + ATP => ADP + H+ + 1,2-dihexadecanoyl-sn-glycerol 3-phosphate  (cytosol)
   Genes: SPAR82_RS07665
   MetaNetX MNXR82117

115. diacylglycerol kinase (n-C16:1), EC 2.7.1.107
   1,2-Diacyl-sn-glycerol (dihexadec-9-enoyl, n-C16:1) + ATP => ADP + H+ + 1,2-dihexadec-9-enoyl-sn-glycerol 3-phosphate  (cytosol)
   Genes: SPAR82_RS07665
   MetaNetX MNXR94182

116. diacylglycerol kinase (n-C18:1), EC 2.7.1.107
   1,2-Diacyl-sn-glycerol (dioctadec-11-enoyl, n-C18:1) + ATP => ADP + H+ + 1,2-dioctadec-11-enoyl-sn-glycerol 3-phosphate  (cytosol)
   Genes: SPAR82_RS07665
   MetaNetX MNXR94184

117. Glycerophosphodiester Phosphodiesterase (Glycerophosphocholine), EC 3.1.4.2, 3.1.4.46
   sn-Glycero-3-phosphocholine + H2O => Choline + Glycerol 3-phosphate + H+  (cytosol)
   Genes: SPAR82_RS07785
   Rhea 16064; KEGG R01030; MetaNetX MNXR100410

118. Glycerophosphodiester phosphodiesterase (Glycerophosphoethanolamine), EC 3.1.4.46
   sn-Glycero-3-phosphoethanolamine + H2O => Ethanolamine + Glycerol 3-phosphate + H+  (cytosol)
   Genes: SPAR82_RS07785
   MetaNetX MNXR2803

119. Glycerophosphodiester phosphodiesterase (Glycerophosphoglycerol), EC 3.1.4.46
   Glycerophosphoglycerol + H2O => Glycerol 3-phosphate + Glycerol + H+  (cytosol)
   Genes: SPAR82_RS07785
   MetaNetX MNXR69183

120. anteisopentadecanoyl-Diacylglycerol kinase, EC 2.7.1.107
   1,2-Dianteisopentadecanoyl-sn-glycerol + ATP => ADP + H+ + 1,2-dianteisopentadecanoyl-sn-glycerol 3-phosphate (12-methyl-tetradecanoyl, anteiso-C15)  (cytosol)
   Genes: SPAR82_RS07665
   MetaNetX MNXR28714

121. isohexadecanoyl-Diacylglycerol kinase, EC 2.7.1.107
   1,2-Diisohexadecanoyl-sn-glycerol + ATP => ADP + H+ + 1,2-diisohexadecanoyl-sn-glycerol 3-phosphate (14-methyl-pentadecanoyl, iso-C16)  (cytosol)
   Genes: SPAR82_RS07665
   MetaNetX MNXR28715

122. isopentadecanoyl-Diacylglycerol kinase, EC 2.7.1.107
   1,2-Diisopentadecanoyl-sn-glycerol + ATP => ADP + H+ + 1,2-diisopentadecanoyl-sn-glycerol 3-phosphate (13-methyl-tetradecanoyl, iso-C15)  (cytosol)
   Genes: SPAR82_RS07665
   MetaNetX MNXR28713

123. isotetradecanoyl-Diacylglycerol kinase, EC 2.7.1.107
   1,2-Diisotetradecanoyl-sn-glycerol + ATP => ADP + H+ + 1,2-diisotetradecanoyl-sn-glycerol 3-phosphate (12-methyl-tridecanoyl, iso-C14)  (cytosol)
   Genes: SPAR82_RS07665
   MetaNetX MNXR28712

Subsystem: Glycerophospholipid metabolism